Folate Metabolism in an organism or community that the file does not name
Subsystem of E. coli iJR904 (bioasp/meneco-pp), a genome-scale metabolic model of an organism or community that the file does not name. It holds 9 reactions.
The model file names no subsystems; reactions are grouped by the subsystem or pathway that their identifiers have in BiGG, VMH, KEGG or MetaCyc, so a group may be only a fragment of its pathway.

- Glycolaldehyde + H2O + NAD+ => 2 H+ + Glycolate C2H3O3 + NADH in the cytosol. Glycolaldehyde dehydrogenase (EC 1.2.1.21), no gene assigned.
- 5-Formyltetrahydrofolate + H+ => 5,10-Methenyltetrahydrofolate + H2O in the cytosol. Aminomethyltransferase (EC 2.1.2.10), no gene assigned.
- H2O + 5,10-Methenyltetrahydrofolate <=> 10-Formyltetrahydrofolate + H+ in the cytosol. Methenyltetrahydrofolate cyclohydrolase (EC 1.5.1.15, 3.5.4.9), no gene assigned.
- 10-Formyltetrahydrofolate + H2O => H+ + 5,6,7,8-Tetrahydrofolate + Formate in the cytosol. Formyltetrahydrofolate deformylase (EC 3.5.1.10), no gene assigned.
- ATP C10H12N5O13P3 + Formate + 5,6,7,8-Tetrahydrofolate => ADP C10H12N5O10P2 + 10-Formyltetrahydrofolate + Phosphate in the cytosol. Formate-tetrahydrofolate ligase (EC 6.3.4.3), no gene assigned.
- Glycine + NAD+ + 5,6,7,8-Tetrahydrofolate => CO2 + 5,10-Methylenetetrahydrofolate + Ammonium + NADH in the cytosol. Glycine Cleavage System (EC 1.4.4.2, 1.8.1.4, 2.1.2.10), no gene assigned.
- 5,10-Methylenetetrahydrofolate + NADP+ <=> 5,10-Methenyltetrahydrofolate + NADPH in the cytosol. Methylenetetrahydrofolate dehydrogenase (NADP) (EC 1.5.1.5), no gene assigned.
- H2O + 5,10-Methenyltetrahydrofolate => H+ + 5-Formyltetrahydrofolate in the cytosol. Tetrahydrofolate aminomethyltransferase (EC 2.1.2.10), no gene assigned.
- 2 H+ + 5,10-Methylenetetrahydrofolate + NADH => NAD+ + 5-Methyltetrahydrofolate in the cytosol. 5,10-methylenetetrahydrofolate reductase (NADH) (EC 1.5.1.20), no gene assigned.